Terpenoid backbone biosynthesis in Trichlorobacter lovleyi SZ
Subsystem of KBase model GCF_000020385.1, a genome-scale metabolic model of Trichlorobacter lovleyi SZ. It holds 13 reactions and 9 genes.
The model file names no subsystems; reactions are grouped by the subsystem or pathway that their identifiers have in BiGG, VMH, KEGG or MetaCyc, so a group may be only a fragment of its pathway.

reaction | equation | compartment | EC | gene rule | PMID
dimethyallyl diphosphate:NADP+ oxidoreductase | NADPH + H+ + 1-Hydroxy-2-methyl-2-butenyl 4-diphosphate -> H2O + NADP + DMAPP | cytosol | 1.17.1.2 | GLOV_RS10635 | -
Isopentenyl-diphosphate delta3-delta2-isomerase | Isopentenyldiphosphate <-> DMAPP | cytosol | 5.3.3.2 | GLOV_RS14995 | -
Dimethylallyl-diphosphate:isopentenyl-diphosphate | Isopentenyldiphosphate + DMAPP -> PPi + H+ + Geranyldiphosphate | cytosol | 2.5.1.1 | GLOV_RS11275 and GLOV_RS10820 | -
Geranyl-diphosphate:isopentenyl-diphosphate geranyltrans-transferase | Isopentenyldiphosphate + Geranyldiphosphate -> PPi + H+ + Farnesyldiphosphate | cytosol | 2.5.1.10 | GLOV_RS11275 and GLOV_RS10820 | -
trans,trans-Farnesyl-diphosphate:isopentenyl-diphosphate farnesyltranstransferase | Isopentenyldiphosphate + Farnesyldiphosphate -> PPi + H+ + Geranylgeranyl diphosphate | cytosol | 2.5.1.29 | GLOV_RS11275 | -
Undecaprenyl diphosphate synthase | 8 Isopentenyldiphosphate + Farnesyldiphosphate <-> 8 PPi + 8 H+ + Bactoprenyl diphosphate | cytosol | 2.5.1.31 | GLOV_RS13430 | -
1-Deoxy-D-xylulose-5-phosphate isomeroreductase | NADP + 2-C-methyl-D-erythritol4-phosphate <-> NADPH + H+ + 1-deoxy-D-xylulose5-phosphate | cytosol | 1.1.1.267 | GLOV_RS13440 | -
1-hydroxy-2-methyl-2-(E)-butenyl 4-diphosphate reductase (dmpp) | NADH + H+ + 1-Hydroxy-2-methyl-2-butenyl 4-diphosphate -> H2O + NAD + DMAPP | cytosol | 1.17.1.2 | GLOV_RS10635 | -
isopentenyl-diphosphate:NAD+ oxidoreductase | NADH + H+ + 1-Hydroxy-2-methyl-2-butenyl 4-diphosphate -> H2O + NAD + Isopentenyldiphosphate | cytosol | 1.17.1.2 | GLOV_RS10635 | -
CTP: 2-C-Methyl-D-erythritol 4-phosphate cytidylyltransferase | CTP + 2-C-methyl-D-erythritol4-phosphate <-> PPi + 4--cytidine5-diphospho-2-C-methyl-D-erythritol | cytosol | 2.7.7.60 | GLOV_RS04290 | -
ATP:4-(Cytidine 5'-diphospho)-2-C-methyl-D-erythritol 2-phosphotransferase | ATP + 4--cytidine5-diphospho-2-C-methyl-D-erythritol <-> ADP + H+ + 2-phospho-4--cytidine5-diphospho-2-C-methyl-D-erythritol | cytosol | 2.7.1.148 | GLOV_RS12845 | -
2-Phospho-4-(cytidine 5'-diphospho)-2-C-methyl-D-erythritol CMP-lyase (cyclizing) | 2-phospho-4--cytidine5-diphospho-2-C-methyl-D-erythritol <-> CMP + 2-C-methyl-D-erythritol2-4-cyclodiphosphate | cytosol | 4.6.1.12 | GLOV_RS17235 | -
isopentenyl-diphosphate:NAD(P)+ oxidoreductase | NADPH + H+ + 1-Hydroxy-2-methyl-2-butenyl 4-diphosphate -> H2O + NADP + Isopentenyldiphosphate | cytosol | 1.17.1.2 | GLOV_RS10635 | -